One subsystem of AGORA2 Blautia nov ERR2230075, a genome-scale metabolic model of Blautia nov ERR2230075, version 2.01: 172 reactions and 25 genes (part 1 of 2).

reaction | equation | compartment | EC | gene rule | PMID
anteisoheptadecanoyl-UDP-glucosyltransferase (monoglucosyl) | 1,2-Dianteisoheptadecanoyl-sn-glycerol + UDPglucose <-> proton + Monoglucosyl-1,2 dianteisoheptadecanoylglycerol + UDP | cytosol | - | ERR2230075.contigs.RAST.CDS.2796 | -
anteisoheptadecanoyl-UDP-glucosyltransferase (diglucosyl) | Monoglucosyl-1,2 dianteisoheptadecanoylglycerol + UDPglucose <-> Diglucosyl-1,2 dianteisoheptadecanoylglycerol + proton + UDP | cytosol | - | ERR2230075.contigs.RAST.CDS.2796 | -
14-methyl-hexa-decanoyl-ACP[acyl-carrier-protein] transferase | 14-methyl-hexa-decanoyl-ACP + Coenzyme A <-> acyl carrier protein + fa12coa,Anteiso-C17:0 CoA Anteisoheptadecanoyl-CoA | cytosol | 2.3.1.180 | ERR2230075.contigs.RAST.CDS.1592 | -
2-methylbutanoyl-CoA[acyl-carrier-protein] transferase | 2-methylbutanoyl-CoA(4-) + acyl carrier protein <-> 2-methylbutanoyl-ACP,2-methylbutyryl-ACP + Coenzyme A | cytosol | 2.3.1.180 | ERR2230075.contigs.RAST.CDS.1592 | -
12-methyl-tetra-decanoyl-ACP[acyl-carrier-protein] transferase | 12-methyl-tetra-decanoyl-ACP + Coenzyme A <-> acyl carrier protein + fa4coa,Anteiso-C15:0 CoA Anteisopentadecanoyl-CoA | cytosol | 2.3.1.180 | ERR2230075.contigs.RAST.CDS.1592 | -
2-methylpropionyl-CoA[acyl-carrier-protein] transferase | acyl carrier protein + isobutyryl-CoA(4-) <-> 2-methylpropionyl-ACP,isobutyryl-ACP + Coenzyme A | cytosol | 2.3.1.180 | ERR2230075.contigs.RAST.CDS.1592 | -
14-methyl-pentadecanoyl-ACP[acyl-carrier-protein] transferase | 14-methyl-pentadecanoyl-ACP + Coenzyme A <-> acyl carrier protein + fa6coa,Iso-C16:0 CoA Isohexadecanoyl-CoA | cytosol | 2.3.1.180 | ERR2230075.contigs.RAST.CDS.1592 | -
15-methyl-hexa-decanoyl-ACP[acyl-carrier-protein] transferase | 15-methyl-hexa-decanoyl-ACP + Coenzyme A <-> acyl carrier protein + fa11coa, Iso-C17:0 CoA Isoheptadecanoyl-CoA | cytosol | 2.3.1.180 | ERR2230075.contigs.RAST.CDS.1592 | -
13-methyl-tetra-decanoyl-ACP[acyl-carrier-protein] transferase | 13-methyl-tetra-decanoyl-ACP + Coenzyme A <-> acyl carrier protein + fa3coa,Iso-C15:0 CoA Isopentadecanoyl-CoA | cytosol | 2.3.1.180 | ERR2230075.contigs.RAST.CDS.1592 | -
12-methyl-tridecanoyl-ACP[acyl-carrier-protein] transferase | 12-methyl-tridecanoyl-ACP + Coenzyme A <-> acyl carrier protein + fa1coa,Iso-C14:0 CoA Isotetradecanoyl-CoA | cytosol | 2.3.1.180 | ERR2230075.contigs.RAST.CDS.1592 | -
3-methylbutanoyl-CoA[acyl-carrier-protein] transferase | acyl carrier protein + Isovaleryl-CoA <-> 3-methylbutanoyl-ACP,isovaleryl-ACP + Coenzyme A | cytosol | 2.3.1.180 | ERR2230075.contigs.RAST.CDS.1592 | -
hexadecanoyl-ACP[acyl-carrier-protein] transferase | Coenzyme A + Palmitoyl-ACP (n-C16:0ACP) <-> acyl carrier protein + Palmitoyl-CoA (n-C16:0CoA) | cytosol | 2.3.1.180 | ERR2230075.contigs.RAST.CDS.1592 | -
stearyl-ACP[acyl-carrier-protein] transferase | Coenzyme A + Octadecanoyl-ACP (n-C18:0ACP) <-> acyl carrier protein + Stearoyl-CoA (n-C18:0CoA) | cytosol | 2.3.1.180 | ERR2230075.contigs.RAST.CDS.1592 | -
tetradecanoyl-ACP[acyl-carrier-protein] transferase | Coenzyme A + Myristoyl-ACP (n-C14:0ACP) <-> acyl carrier protein + Tetradecanoyl-CoA (n-C14:0CoA) | cytosol | 2.3.1.180 | ERR2230075.contigs.RAST.CDS.1592 | -
myristoyl-1-acylglycerol-3-phosphate O-acyltransferase | 1-tetradecanoyl-sn-glycerol 3-phosphate + Tetradecanoyl-CoA (n-C14:0CoA) -> Coenzyme A + 1,2-ditetradecanoyl-sn-glycerol 3-phosphate | cytosol | 2.3.1.51 | ERR2230075.contigs.RAST.CDS.1167 or ERR2230075.contigs.RAST.CDS.3011 | -
CDP-diacylglycerol synthetase (n-C14:0) | CTP + proton + 1,2-ditetradecanoyl-sn-glycerol 3-phosphate -> CDP-1,2-ditetradecanoylglycerol + Diphosphate | cytosol | 2.7.7.41 | ERR2230075.contigs.RAST.CDS.494 | -
Phosphatidylglycerol synthase (n-C14:0) | CDP-1,2-ditetradecanoylglycerol + Glycerol 3-phosphate -> CMP + proton + Phosphatidylglycerophosphate (ditetradecanoyl, n-C14:0) | cytosol | 2.7.8.5 | ERR2230075.contigs.RAST.CDS.2555 or ERR2230075.contigs.RAST.CDS.1437 | -
Phosphatidylserine syntase (n-C14:0) | CDP-1,2-ditetradecanoylglycerol + L-serine -> CMP + proton + phosphatidylserine (ditetradecanoyl, n-C14:0) | cytosol | 2.7.8.8 | ERR2230075.contigs.RAST.CDS.263 | -
Phosphatidylserine decarboxylase (n-C14:0) | proton + phosphatidylserine (ditetradecanoyl, n-C14:0) -> Carbon dioxide + phosphatidylethanolamine (ditetradecanoyl, n-C14:0) | cytosol | 4.1.1.65 | ERR2230075.contigs.RAST.CDS.262 | -
stearoyl-1-acylglycerol-3-phosphate O-acyltransferase | 1-octadecanoyl-sn-glycerol 3-phosphate + Stearoyl-CoA (n-C18:0CoA) -> Coenzyme A + 1,2-dioctadecanoyl-sn-glycerol 3-phosphate | cytosol | 2.3.1.51 | ERR2230075.contigs.RAST.CDS.1167 or ERR2230075.contigs.RAST.CDS.3011 | -
CDP-diacylglycerol synthetase (n-C18:0) | CTP + proton + 1,2-dioctadecanoyl-sn-glycerol 3-phosphate -> CDP-1,2-dioctadecanoylglycerol + Diphosphate | cytosol | 2.7.7.41 | ERR2230075.contigs.RAST.CDS.494 | -
Phosphatidylglycerol synthase (n-C18:0) | CDP-1,2-dioctadecanoylglycerol + Glycerol 3-phosphate -> CMP + proton + Phosphatidylglycerophosphate (dioctadecanoyl, n-C18:0) | cytosol | 2.7.8.5 | ERR2230075.contigs.RAST.CDS.2555 or ERR2230075.contigs.RAST.CDS.1437 | -
phosphatidylglycerol phosphate phosphatase (n-C18:0) | Water + Phosphatidylglycerophosphate (dioctadecanoyl, n-C18:0) -> Phosphatidylglycerol (dioctadecanoyl, n-C18:0) + hydrogenphosphate | cytosol | 3.1.3.27 | - | -
stearoyl-cardiolipin synthase | 2 Phosphatidylglycerol (dioctadecanoyl, n-C18:0) <-> cardiolipin (tetraoctadecanoyl, n-C18:0) + Glycerol | cytosol | 2.7.8.- | ERR2230075.contigs.RAST.CDS.2014 or ERR2230075.contigs.RAST.CDS.1450 | -
myristoyl-cardiolipin synthase | 2 Phosphatidylglycerol (ditetradecanoyl, n-C14:0) <-> cardiolipin (tetratetradecanoyl, n-C14:0) + Glycerol | cytosol | 2.7.8.- | ERR2230075.contigs.RAST.CDS.2014 or ERR2230075.contigs.RAST.CDS.1450 | -
palmitoyl-cardiolipin synthase | 2 Phosphatidylglycerol (dihexadecanoyl, n-C16:0) <-> cardiolipin (tetrahexadecanoyl, n-C16:0) + Glycerol | cytosol | 2.7.8.- | ERR2230075.contigs.RAST.CDS.1450 or ERR2230075.contigs.RAST.CDS.2014 | -
anteisopentadecanoyl-cardiolipin synthase | 2 Phosphatidylglycerol (12-methyl-tetradecanoyl, anteiso-C15) <-> cardiolipin (12-methyl-tetradecanoyl, anteiso-C15) + Glycerol | cytosol | 2.7.8.- | ERR2230075.contigs.RAST.CDS.2014 or ERR2230075.contigs.RAST.CDS.1450 | -
anteisoheptadecanoyl-cardiolipin synthase | 2 Phosphatidylglycerol (14-methyl-hexadecanoyl, anteiso-C17) <-> cardiolipin (14-methyl-hexadecanoyl, anteiso-C17) + Glycerol | cytosol | 2.7.8.- | ERR2230075.contigs.RAST.CDS.2014 or ERR2230075.contigs.RAST.CDS.1450 | -
isotetradecanoyl-cardiolipin synthase | 2 Phosphatidylglycerol (12-methyltridecanoyl, iso-C14) <-> cardiolipin (12-methyl-tridecanoyl, iso-C14) + Glycerol | cytosol | 2.7.8.- | ERR2230075.contigs.RAST.CDS.1450 or ERR2230075.contigs.RAST.CDS.2014 | -
isopentadecanoyl-cardiolipin synthase | 2 Phosphatidylglycerol (13-methyltetradecanoyl, iso-C15) <-> cardiolipin (13-methyl-tetradecanoyl, iso-C15) + Glycerol | cytosol | 2.7.8.- | ERR2230075.contigs.RAST.CDS.2014 or ERR2230075.contigs.RAST.CDS.1450 | -
isohexadecanoyl-cardiolipin synthase | 2 Phosphatidylglycerol (14-methylpentadecanoyl, iso-C16) <-> cardiolipin (14-methyl-pentadecanoyl, iso-C16) + Glycerol | cytosol | 2.7.8.- | ERR2230075.contigs.RAST.CDS.2014 or ERR2230075.contigs.RAST.CDS.1450 | -
isoheptadecanoyl-cardiolipin synthase | 2 Phosphatidylglycerol (15-methyl-hexadecanoyl, iso-C17) <-> cardiolipin (15-methyl-hexadecanoyl, iso-C17) + Glycerol | cytosol | 2.7.8.- | ERR2230075.contigs.RAST.CDS.2014 or ERR2230075.contigs.RAST.CDS.1450 | -
Glycerol dehydrogenase | Glycerol + Nicotinamide adenine dinucleotide -> glycerone + proton + Nicotinamide adenine dinucleotide - reduced | cytosol | 1.1.1.6 | ERR2230075.contigs.RAST.CDS.4094 | -
Glycerol Kinase | ATP + Glycerol -> ADP + Glycerol 3-phosphate + proton | cytosol | 2.7.1.30 | ERR2230075.contigs.RAST.CDS.2253 or ERR2230075.contigs.RAST.CDS.3401 | -
glycerol-3-phosphate acyltransferase (C12:0) | Dodecanoyl-ACP (n-C12:0ACP) + Glycerol 3-phosphate -> 1-acyl-sn-glycerol 3-phosphate(2-) + acyl carrier protein | cytosol | 2.3.1.15 | ERR2230075.contigs.RAST.CDS.1406 and (ERR2230075.contigs.RAST.CDS.2795 or ERR2230075.contigs.RAST.CDS.1821) | -
1-tetradecanoyl-sn-glycerol 3-phosphate O-acyltransferase (n-C12:0) | 1-acyl-sn-glycerol 3-phosphate(2-) + Dodecanoyl-ACP (n-C12:0ACP) -> acyl carrier protein + 1,2-didodecanoyl-sn-glycerol 3-phosphate | cytosol | 2.3.1.51 | ERR2230075.contigs.RAST.CDS.3011 or ERR2230075.contigs.RAST.CDS.1167 | -
CDP-diacylglycerol synthetase (n-C12:0) | CTP + proton + 1,2-didodecanoyl-sn-glycerol 3-phosphate -> CDP-1,2-didodecanoylglycerol + Diphosphate | cytosol | 2.7.7.41 | ERR2230075.contigs.RAST.CDS.494 | -
Phosphatidylglycerol synthase (n-C12:0) | CDP-1,2-didodecanoylglycerol + Glycerol 3-phosphate -> CMP + proton + Phosphatidylglycerophosphate (didodecanoyl, n-C12:0) | cytosol | 2.7.8.5 | ERR2230075.contigs.RAST.CDS.2555 or ERR2230075.contigs.RAST.CDS.1437 | -
Phosphatidylserine syntase (n-C12:0) | CDP-1,2-didodecanoylglycerol + L-serine -> CMP + proton + phosphatidylserine (didodecanoyl, n-C12:0) | cytosol | 2.7.8.8 | ERR2230075.contigs.RAST.CDS.263 | -
Phosphatidylserine decarboxylase (n-C12:0) | proton + phosphatidylserine (didodecanoyl, n-C12:0) -> Carbon dioxide + phosphatidylethanolamine (didodecanoyl, n-C12:0) | cytosol | 4.1.1.65 | ERR2230075.contigs.RAST.CDS.262 | -
Lysophospholipase L1 (2-acylglycerophosphotidate, n-C12:0) | 1-acyl-sn-glycerol 3-phosphate(2-) + Water -> laurate + Glycerol 3-phosphate + proton | cytosol | 3.1.1.5 | ERR2230075.contigs.RAST.CDS.2737 or ERR2230075.contigs.RAST.CDS.3208 | -
glycerol-3-phosphate acyltransferase (C14:0) | Glycerol 3-phosphate + Myristoyl-ACP (n-C14:0ACP) -> 1-tetradecanoyl-sn-glycerol 3-phosphate + acyl carrier protein | cytosol | 2.3.1.15 | (ERR2230075.contigs.RAST.CDS.1821 or ERR2230075.contigs.RAST.CDS.2795) and ERR2230075.contigs.RAST.CDS.1406 | -
1-tetradecanoyl-sn-glycerol 3-phosphate O-acyltransferase (n-C14:0) | 1-tetradecanoyl-sn-glycerol 3-phosphate + Myristoyl-ACP (n-C14:0ACP) -> acyl carrier protein + 1,2-ditetradecanoyl-sn-glycerol 3-phosphate | cytosol | 2.3.1.51 | ERR2230075.contigs.RAST.CDS.1167 or ERR2230075.contigs.RAST.CDS.3011 | -
Lysophospholipase L1 (2-acylglycerophosphotidate, n-C14:0) | 1-tetradecanoyl-sn-glycerol 3-phosphate + Water -> Glycerol 3-phosphate + proton + tetradecanoate (n-C14:0) | cytosol | 3.1.1.5 | ERR2230075.contigs.RAST.CDS.2737 or ERR2230075.contigs.RAST.CDS.3208 | -
glycerol-3-phosphate acyltransferase (C14:1) | Glycerol 3-phosphate + cis-tetradec-7-enoyl-[acyl-carrier protein] (n-C14:1) -> 1-tetradec-7-enoyl-sn-glycerol 3-phosphate + acyl carrier protein | cytosol | 2.3.1.15 | ERR2230075.contigs.RAST.CDS.1406 and (ERR2230075.contigs.RAST.CDS.1821 or ERR2230075.contigs.RAST.CDS.2795) | -
1-tetradec-7-enoyl-sn-glycerol 3-phosphate O-acyltransferase (n-C14:1) | 1-tetradec-7-enoyl-sn-glycerol 3-phosphate + cis-tetradec-7-enoyl-[acyl-carrier protein] (n-C14:1) -> acyl carrier protein + 1,2-ditetradec-7-enoyl-sn-glycerol 3-phosphate | cytosol | 2.3.1.51 | ERR2230075.contigs.RAST.CDS.3011 or ERR2230075.contigs.RAST.CDS.1167 | -
CDP-diacylglycerol synthetase (n-C14:1) | CTP + proton + 1,2-ditetradec-7-enoyl-sn-glycerol 3-phosphate -> CDP-1,2-ditetradec-7-enoylglycerol + Diphosphate | cytosol | 2.7.7.41 | ERR2230075.contigs.RAST.CDS.494 | -
Phosphatidylglycerol synthase (n-C14:1) | CDP-1,2-ditetradec-7-enoylglycerol + Glycerol 3-phosphate -> CMP + proton + Phosphatidylglycerophosphate (ditetradec-7-enoyl, n-C14:1) | cytosol | 2.7.8.5 | ERR2230075.contigs.RAST.CDS.1437 or ERR2230075.contigs.RAST.CDS.2555 | -
Phosphatidylserine syntase (n-C14:1) | CDP-1,2-ditetradec-7-enoylglycerol + L-serine -> CMP + proton + phosphatidylserine (ditetradec-7-enoyl, n-C14:1) | cytosol | 2.7.8.8 | ERR2230075.contigs.RAST.CDS.263 | -
Phosphatidylserine decarboxylase (n-C14:1) | proton + phosphatidylserine (ditetradec-7-enoyl, n-C14:1) -> Carbon dioxide + phosphatidylethanolamine (ditetradec-7-enoyl, n-C14:1) | cytosol | 4.1.1.65 | ERR2230075.contigs.RAST.CDS.262 | -
Lysophospholipase L1 (2-acylglycerophosphotidate, n-C14:1) | 1-tetradec-7-enoyl-sn-glycerol 3-phosphate + Water -> Glycerol 3-phosphate + proton + tetradecenoate (n-C14:1) | cytosol | 3.1.1.5 | ERR2230075.contigs.RAST.CDS.2737 or ERR2230075.contigs.RAST.CDS.3208 | -
glycerol-3-phosphate acyltransferase (C16:0) | Glycerol 3-phosphate + Palmitoyl-ACP (n-C16:0ACP) -> 1-hexadecanoyl-sn-glycerol 3-phosphate + acyl carrier protein | cytosol | 2.3.1.15 | (ERR2230075.contigs.RAST.CDS.1821 or ERR2230075.contigs.RAST.CDS.2795) and ERR2230075.contigs.RAST.CDS.1406 | -
palmitoyl-1-acylglycerol-3-phosphate O-acyltransferase | 1-hexadecanoyl-sn-glycerol 3-phosphate + Palmitoyl-CoA (n-C16:0CoA) -> Coenzyme A + 1,2-dihexadecanoyl-sn-glycerol 3-phosphate | cytosol | 2.3.1.51 | ERR2230075.contigs.RAST.CDS.1167 or ERR2230075.contigs.RAST.CDS.3011 | -
CDP-diacylglycerol synthetase (n-C16:0) | CTP + proton + 1,2-dihexadecanoyl-sn-glycerol 3-phosphate -> CDP-1,2-dihexadecanoylglycerol + Diphosphate | cytosol | 2.7.7.41 | ERR2230075.contigs.RAST.CDS.494 | -
Phosphatidylglycerol synthase (n-C16:0) | CDP-1,2-dihexadecanoylglycerol + Glycerol 3-phosphate -> CMP + proton + Phosphatidylglycerophosphate (dihexadecanoyl, n-C16:0) | cytosol | 2.7.8.5 | ERR2230075.contigs.RAST.CDS.2555 or ERR2230075.contigs.RAST.CDS.1437 | -
Phosphatidylserine syntase (n-C16:0) | CDP-1,2-dihexadecanoylglycerol + L-serine -> CMP + proton + phosphatidylserine (dihexadecanoyl, n-C16:0) | cytosol | 2.7.8.8 | ERR2230075.contigs.RAST.CDS.263 | -
Phosphatidylserine decarboxylase (n-C16:0) | proton + phosphatidylserine (dihexadecanoyl, n-C16:0) -> Carbon dioxide + phosphatidylethanolamine (dihexadecanoyl, n-C16:0) | cytosol | 4.1.1.65 | ERR2230075.contigs.RAST.CDS.262 | -
1-hexadecanoyl-sn-glycerol 3-phosphate O-acyltransferase (n-C16:0) | 1-hexadecanoyl-sn-glycerol 3-phosphate + Palmitoyl-ACP (n-C16:0ACP) -> acyl carrier protein + 1,2-dihexadecanoyl-sn-glycerol 3-phosphate | cytosol | 2.3.1.51 | ERR2230075.contigs.RAST.CDS.1167 or ERR2230075.contigs.RAST.CDS.3011 | -
Lysophospholipase L1 (2-acylglycerophosphotidate, n-C16:0) | 1-hexadecanoyl-sn-glycerol 3-phosphate + Water -> Glycerol 3-phosphate + proton + Hexadecanoate (n-C16:0) | cytosol | 3.1.1.5 | ERR2230075.contigs.RAST.CDS.2737 or ERR2230075.contigs.RAST.CDS.3208 | -
glycerol-3-phosphate acyltransferase (C16:1) | Glycerol 3-phosphate + cis-hexadec-9-enoyl-[acyl-carrier protein] (n-C16:1) -> 1-hexadec-9-enoyl-sn-glycerol 3-phosphate + acyl carrier protein | cytosol | 2.3.1.15 | ERR2230075.contigs.RAST.CDS.1406 and (ERR2230075.contigs.RAST.CDS.2795 or ERR2230075.contigs.RAST.CDS.1821) | -
1-hexadec-7-enoyl-sn-glycerol 3-phosphate O-acyltransferase (n-C16:1) | 1-hexadec-9-enoyl-sn-glycerol 3-phosphate + cis-hexadec-9-enoyl-[acyl-carrier protein] (n-C16:1) -> acyl carrier protein + 1,2-dihexadec-9-enoyl-sn-glycerol 3-phosphate | cytosol | 2.3.1.51 | ERR2230075.contigs.RAST.CDS.3011 or ERR2230075.contigs.RAST.CDS.1167 | -
CDP-diacylglycerol synthetase (n-C16:1) | CTP + proton + 1,2-dihexadec-9-enoyl-sn-glycerol 3-phosphate -> CDP-1,2-dihexadec-9-enoylglycerol + Diphosphate | cytosol | 2.7.7.41 | ERR2230075.contigs.RAST.CDS.494 | -
Phosphatidylglycerol synthase (n-C16:1) | CDP-1,2-dihexadec-9-enoylglycerol + Glycerol 3-phosphate -> CMP + proton + Phosphatidylglycerophosphate (dihexadec-9-enoyl, n-C16:1) | cytosol | 2.7.8.5 | ERR2230075.contigs.RAST.CDS.1437 or ERR2230075.contigs.RAST.CDS.2555 | -
Phosphatidylserine syntase (n-C16:1) | CDP-1,2-dihexadec-9-enoylglycerol + L-serine -> CMP + proton + phosphatidylserine (dihexadec-9-enoyl, n-C16:1) | cytosol | 2.7.8.8 | ERR2230075.contigs.RAST.CDS.263 | -
Phosphatidylserine decarboxylase (n-C16:1) | proton + phosphatidylserine (dihexadec-9-enoyl, n-C16:1) -> Carbon dioxide + phosphatidylethanolamine (dihexadec-9enoyl, n-C16:1) | cytosol | 4.1.1.65 | ERR2230075.contigs.RAST.CDS.262 | -
Lysophospholipase L1 (2-acylglycerophosphotidate, n-C16:1) | 1-hexadec-9-enoyl-sn-glycerol 3-phosphate + Water -> Glycerol 3-phosphate + proton + Hexadecenoate (n-C16:1) | cytosol | 3.1.1.5 | ERR2230075.contigs.RAST.CDS.2737 or ERR2230075.contigs.RAST.CDS.3208 | -
glycerol-3-phosphate acyltransferase (C18:0) | Glycerol 3-phosphate + Octadecanoyl-ACP (n-C18:0ACP) -> 1-octadecanoyl-sn-glycerol 3-phosphate + acyl carrier protein | cytosol | 2.3.1.15 | (ERR2230075.contigs.RAST.CDS.2795 or ERR2230075.contigs.RAST.CDS.1821) and ERR2230075.contigs.RAST.CDS.1406 | -
1-octadecanoyl-sn-glycerol 3-phosphate O-acyltransferase (n-C18:0) | 1-octadecanoyl-sn-glycerol 3-phosphate + Octadecanoyl-ACP (n-C18:0ACP) -> acyl carrier protein + 1,2-dioctadecanoyl-sn-glycerol 3-phosphate | cytosol | 2.3.1.51 | ERR2230075.contigs.RAST.CDS.1167 or ERR2230075.contigs.RAST.CDS.3011 | -
Lysophospholipase L1 (2-acylglycerophosphotidate, n-C18:0) | 1-octadecanoyl-sn-glycerol 3-phosphate + Water -> Glycerol 3-phosphate + proton + octadecanoate (n-C18:0) | cytosol | 3.1.1.5 | ERR2230075.contigs.RAST.CDS.2737 or ERR2230075.contigs.RAST.CDS.3208 | -
glycerol-3-phosphate acyltransferase (C18:1) | Glycerol 3-phosphate + cis-octadec-11-enoyl-[acyl-carrier protein] (n-C18:1) -> 1-octadec-11-enoyl-sn-glycerol 3-phosphate + acyl carrier protein | cytosol | 2.3.1.15 | ERR2230075.contigs.RAST.CDS.1406 and (ERR2230075.contigs.RAST.CDS.2795 or ERR2230075.contigs.RAST.CDS.1821) | -
1-octadec-7-enoyl-sn-glycerol 3-phosphate O-acyltransferase (n-C18:1) | 1-octadec-11-enoyl-sn-glycerol 3-phosphate + cis-octadec-11-enoyl-[acyl-carrier protein] (n-C18:1) -> acyl carrier protein + 1,2-dioctadec-11-enoyl-sn-glycerol 3-phosphate | cytosol | 2.3.1.51 | ERR2230075.contigs.RAST.CDS.3011 or ERR2230075.contigs.RAST.CDS.1167 | -
CDP-diacylglycerol synthetase (n-C18:1) | CTP + proton + 1,2-dioctadec-11-enoyl-sn-glycerol 3-phosphate -> CDP-1,2-dioctadec-11-enoylglycerol + Diphosphate | cytosol | 2.7.7.41 | ERR2230075.contigs.RAST.CDS.494 | -
Phosphatidylglycerol synthase (n-C18:1) | CDP-1,2-dioctadec-11-enoylglycerol + Glycerol 3-phosphate -> CMP + proton + Phosphatidylglycerophosphate (dioctadec-11-enoyl, n-C18:1) | cytosol | 2.7.8.5 | ERR2230075.contigs.RAST.CDS.1437 or ERR2230075.contigs.RAST.CDS.2555 | -
Phosphatidylserine syntase (n-C18:1) | CDP-1,2-dioctadec-11-enoylglycerol + L-serine -> CMP + proton + phosphatidylserine (dioctadec-11-enoyl, n-C18:1) | cytosol | 2.7.8.8 | ERR2230075.contigs.RAST.CDS.263 | -
Phosphatidylserine decarboxylase (n-C18:1) | proton + phosphatidylserine (dioctadec-11-enoyl, n-C18:1) -> Carbon dioxide + phosphatidylethanolamine (dioctadec-11-enoyl, n-C18:1) | cytosol | 4.1.1.65 | ERR2230075.contigs.RAST.CDS.262 | -
Lysophospholipase L1 (2-acylglycerophosphotidate, n-C18:1) | 1-octadec-11-enoyl-sn-glycerol 3-phosphate + Water -> Glycerol 3-phosphate + proton + octadecenoate (n-C18:1) | cytosol | 3.1.1.5 | ERR2230075.contigs.RAST.CDS.2737 or ERR2230075.contigs.RAST.CDS.3208 | -
anteisopentadecanoyl-glycerol-3-phosphate O-acyltransferase | fa4coa,Anteiso-C15:0 CoA Anteisopentadecanoyl-CoA + Glycerol 3-phosphate + proton -> 1-anteisopentadecanoyl-sn-glycerol 3-phosphate (12-methyl-tetradecanoyl, anteiso-C15) + Coenzyme A | cytosol | 2.3.1.15 | (ERR2230075.contigs.RAST.CDS.1821 or ERR2230075.contigs.RAST.CDS.2795) and ERR2230075.contigs.RAST.CDS.1406 | -
anteisopentadecanoyl-1-acylglycerol-3-phosphate O-acyltransferase | 1-anteisopentadecanoyl-sn-glycerol 3-phosphate (12-methyl-tetradecanoyl, anteiso-C15) + fa4coa,Anteiso-C15:0 CoA Anteisopentadecanoyl-CoA -> Coenzyme A + proton + 1,2-dianteisopentadecanoyl-sn-glycerol 3-phosphate (12-methyl-tetradecanoyl, anteiso-C15) | cytosol | 2.3.1.51 | ERR2230075.contigs.RAST.CDS.3011 or ERR2230075.contigs.RAST.CDS.1167 | -
anteisopentadecanoyl-phosphatidate cytidylyltransferase | CTP + proton + 1,2-dianteisopentadecanoyl-sn-glycerol 3-phosphate (12-methyl-tetradecanoyl, anteiso-C15) -> CDP-1,2-dianteisopentadecanoylglycerol (12-methyl-tetradecanoyl, anteiso-C15) + Diphosphate | cytosol | 2.7.7.41 | ERR2230075.contigs.RAST.CDS.494 | -
anteisopentadecanoyl-CDPdiacylglycerolsn-glycerol-3-phosphate 3-phosphatidyltransferase | CDP-1,2-dianteisopentadecanoylglycerol (12-methyl-tetradecanoyl, anteiso-C15) + Glycerol 3-phosphate -> CMP + proton + Phosphatidylglycerophosphate (12-methyl-tetradecanoyl, anteiso-C15) | cytosol | 2.7.8.5 | ERR2230075.contigs.RAST.CDS.1437 or ERR2230075.contigs.RAST.CDS.2555 | -
anteisopentadecanoyl-CDPdiacylglycerol-serine O-phosphatidyltransferase | CDP-1,2-dianteisopentadecanoylglycerol (12-methyl-tetradecanoyl, anteiso-C15) + L-serine -> CMP + proton + Phosphatidylserine (12-methyl-tetradecanoyl, anteiso-C15) | cytosol | 2.7.8.8 | ERR2230075.contigs.RAST.CDS.263 | -
anteisopentadecanoyl-phosphatidylserine decarboxylase | proton + Phosphatidylserine (12-methyl-tetradecanoyl, anteiso-C15) -> Carbon dioxide + Phosphatidylethanolamine (12-methyl-tetradecanoyl, anteiso-C15) | cytosol | 4.1.1.65 | ERR2230075.contigs.RAST.CDS.262 | -
anteisoheptadecanoyl-glycerol-3-phosphate O-acyltransferase | fa12coa,Anteiso-C17:0 CoA Anteisoheptadecanoyl-CoA + Glycerol 3-phosphate -> 1-anteisoheptadecanoyl-sn-glycerol 3-phosphate (14-methyl-hexadecanoyl, anteiso-C17) + Coenzyme A | cytosol | 2.3.1.15 | (ERR2230075.contigs.RAST.CDS.1821 or ERR2230075.contigs.RAST.CDS.2795) and ERR2230075.contigs.RAST.CDS.1406 | -
anteisoheptadecanoyl-1-acylglycerol-3-phosphate O-acyltransferase | 1-anteisoheptadecanoyl-sn-glycerol 3-phosphate (14-methyl-hexadecanoyl, anteiso-C17) + fa12coa,Anteiso-C17:0 CoA Anteisoheptadecanoyl-CoA -> Coenzyme A + 1,2-dianteisoheptadecanoyl-sn-glycerol 3-phosphate (14-methyl-hexadecanoyl, anteiso-C17) | cytosol | 2.3.1.51 | ERR2230075.contigs.RAST.CDS.1167 or ERR2230075.contigs.RAST.CDS.3011 | -
anteisoheptadecanoyl-phosphatidate cytidylyltransferase | CTP + proton + 1,2-dianteisoheptadecanoyl-sn-glycerol 3-phosphate (14-methyl-hexadecanoyl, anteiso-C17) -> CDP-1,2-dianteisoheptadecanoylglycerol (14-methyl-hexadecanoyl, anteiso-C17) + Diphosphate | cytosol | 2.7.7.41 | ERR2230075.contigs.RAST.CDS.494 | -
anteisoheptadecanoyl-CDPdiacylglycerolsn-glycerol-3-phosphate 3-phosphatidyltransferase | CDP-1,2-dianteisoheptadecanoylglycerol (14-methyl-hexadecanoyl, anteiso-C17) + Glycerol 3-phosphate -> CMP + proton + Phosphatidylglycerophosphate (14-methyl-hexadecanoyl, anteiso-C17) | cytosol | 2.7.8.5 | ERR2230075.contigs.RAST.CDS.1437 or ERR2230075.contigs.RAST.CDS.2555 | -
anteisoheptadecanoyl-Phosphatidylglycerophosphate phosphohydrolase | Water + Phosphatidylglycerophosphate (14-methyl-hexadecanoyl, anteiso-C17) -> Phosphatidylglycerol (14-methyl-hexadecanoyl, anteiso-C17) + hydrogenphosphate | cytosol | 3.1.3.27 | - | -
anteisoheptadecanoyl-CDPdiacylglycerol-serine O-phosphatidyltransferase | CDP-1,2-dianteisoheptadecanoylglycerol (14-methyl-hexadecanoyl, anteiso-C17) + L-serine -> CMP + proton + Phosphatidylserine (14-methyl-hexadecanoyl, anteiso-C17) | cytosol | 2.7.8.8 | ERR2230075.contigs.RAST.CDS.263 | -
anteisoheptadecanoyl-phosphatidylserine decarboxylase | proton + Phosphatidylserine (14-methyl-hexadecanoyl, anteiso-C17) -> Carbon dioxide + Phosphatidylethanolamine (14-methyl-hexadecanoyl, anteiso-C17) | cytosol | 4.1.1.65 | ERR2230075.contigs.RAST.CDS.262 | -

Subsystem: Glycerophospholipid metabolism